mut-medium (babakml/FBA_perturbation): Alanine and Aspartate Metabolism
Organism: an organism or community that the file does not name
3 reactions and 4 genes.
The model file names no subsystems; reactions are grouped by the subsystem or pathway that their identifiers have in BiGG, VMH, KEGG or MetaCyc, so a group may be only a fragment of its pathway.

1. L-asparaginase, EC 3.5.1.1
   L-Asparagine + H2O -> L-Aspartate + Ammonium  (cytosol)
   Genes: EF1163 or EF1158

2. alanine racemase, EC 5.1.1.1
   L-Alanine <-> D-Alanine  (cytosol)
   Genes: EF0849

3. L-alanine transaminase, EC 2.6.1.2
   2-Oxoglutarate + L-Alanine <-> L-Glutamate + Pyruvate  (cytosol)
   Genes: EF1314